A KEGG organism pathway
Organism: Pseudomonas silesiensis (Prokaryotes > Bacteria > other Gammaproteobacteria > Pseudomonas) (part 3 of 3)
The steps and any description are KEGG's general ones. This genome's genes are matched to them by orthology.

Further reactions:
- 3-Hydroxy-9,10-secoandrosta-1,3,5(10)-triene-9,17-dione <=> 3,4-Dihydroxy-9,10-secoandrosta-1,3,5(10)-triene-9,17-dione. 3-Hydroxy-9,10-secoandrosta-1,3,5(10)-triene-9,17-dione + Reduced FMN + Oxygen <=> 3,4-Dihydroxy-9,10-secoandrosta-1,3,5(10)-triene-9,17-dione + FMN + H2O (R09819, EC 1.14.14.12). Catalysed by 3-hydroxy-9,10-secoandrosta-1,3,5(10)-triene-9,17-dione monooxygenase: PMA3_11745, PMA3_18100.
- 3,4-Dihydroxy-9,10-secoandrosta-1,3,5(10)-triene-9,17-dione <=> 3-Hydroxy-5,9,17-trioxo-4,5:9,10-disecoandrosta-1(10),2-dien-4-oate. 3,4-Dihydroxy-9,10-secoandrosta-1,3,5(10)-triene-9,17-dione + Oxygen <=> 3-Hydroxy-5,9,17-trioxo-4,5:9,10-disecoandrosta-1(10),2-dien-4-oate (R04597, EC 1.13.11.25). Catalysed by 3,4-dihydroxy-9,10-secoandrosta-1,3,5(10)-triene-9,17-dione 4,5-dioxygenase: PMA3_11800.
- Links 3-Hydroxy-5,9,17-trioxo-4,5:9,10-disecoandrosta-1(10),2-dien-4-oate and 3-[(3aS,4S,7aS)-7a-Methyl-1,5-dioxo-octahydro-1H-inden-4-yl]propanoate. 3-Hydroxy-5,9,17-trioxo-4,5:9,10-disecoandrosta-1(10),2-dien-4-oate + H2O <=> 3-[(3aS,4S,7aS)-7a-Methyl-1,5-dioxo-octahydro-1H-inden-4-yl]propanoate + (2Z,4Z)-2-Hydroxyhexa-2,4-dienoate (R09883, EC 3.7.1.17). Catalysed by 4,5:9,10-diseco-3-hydroxy-5,9,17-trioxoandrosta-1(10),2-diene-4-oate hydrolase: PMA3_11770.
- 3-[(3aS,4S,7aS)-7a-Methyl-1,5-dioxo-octahydro-1H-inden-4-yl]propanoate <=> 3-[(3aS,4S,7aS)-7a-Methyl-1,5-dioxo-octahydro-1H-inden-4-yl]propanoyl-CoA. ATP + 3-[(3aS,4S,7aS)-7a-Methyl-1,5-dioxo-octahydro-1H-inden-4-yl]propanoate + CoA <=> AMP + Diphosphate + 3-[(3aS,4S,7aS)-7a-Methyl-1,5-dioxo-octahydro-1H-inden-4-yl]propanoyl-CoA (R10769, EC 6.2.1.41). Catalysed by HIP---CoA ligase: PMA3_11755.
- 3-[(3aS,4S,7aS)-7a-Methyl-1,5-dioxo-octahydro-1H-inden-4-yl]propanoyl-CoA <=> 3-[(3aS,4S,5R,7aS)-5-Hydroxy-7a-methyl-1-oxooctahydro-1H-inden-4-yl]propanoyl-CoA (R13475, EC 1.1.-.-). Catalysed by hydroxylacyl dehydrogenase: PMA3_11850.
- Testosterone <=> Androstenedione. Testosterone + NADP+ <=> Androstenedione + NADPH + H+ (R01838, EC 1.1.1.51). Catalysed by 3(or 17)beta-hydroxysteroid dehydrogenase: PMA3_11580.
- (S)-Lactaldehyde <=> (S)-Lactate. (S)-Lactaldehyde + NAD+ + H2O <=> (S)-Lactate + NADH + H+ (R01446, EC 1.2.1.22). Catalysed by lactaldehyde dehydrogenase / glycolaldehyde dehydrogenase: PMA3_10145.
- L-Rhamnonate <=> 2-Dehydro-3-deoxy-L-rhamnonate. L-Rhamnonate <=> 2-Dehydro-3-deoxy-L-rhamnonate + H2O (R03774, EC 4.2.1.90). Catalysed by L-rhamnonate dehydratase: PMA3_10155.
- Trimethylamine N-oxide <=> Dimethylamine. Trimethylamine N-oxide <=> Dimethylamine + Formaldehyde (R02512, EC 4.1.2.32). Catalysed by trimethylamine-oxide aldolase: PMA3_11120.
- 4-Hydroxyphenylacetate <=> 3,4-Dihydroxyphenylacetate. 4-Hydroxyphenylacetate + Oxygen + NADH + H+ <=> 3,4-Dihydroxyphenylacetate + NAD+ + H2O (R02698, EC 1.14.14.9). Catalysed by flavin reductase (NADH): PMA3_18105.
- N-Succinyl-LL-2,6-diaminoheptanedioate <=> LL-2,6-Diaminoheptanedioate. N-Succinyl-LL-2,6-diaminoheptanedioate + H2O <=> Succinate + LL-2,6-Diaminoheptanedioate (R02734, EC 3.5.1.18). Catalysed by succinyl-diaminopimelate desuccinylase: PMA3_04765.
- LL-2,6-Diaminoheptanedioate <=> meso-2,6-Diaminoheptanedioate (R02735, EC 5.1.1.7). Catalysed by diaminopimelate epimerase: PMA3_19975, PMA3_29265.
- meso-2,6-Diaminoheptanedioate <=> L-Lysine. meso-2,6-Diaminoheptanedioate <=> L-Lysine + CO2 (R00451, EC 4.1.1.20). Catalysed by diaminopimelate decarboxylase: PMA3_09125, PMA3_29260.
- D-Fructose <=> D-Fructose 1-phosphate. Protein N(pi)-phospho-L-histidine + D-Fructose <=> Protein histidine + D-Fructose 1-phosphate (R03232, EC 2.7.1.202). Catalysed by fructose PTS system EIIBC or EIIC component: PMA3_25395.
- 2-Carboxy-2,5-dihydro-5-oxofuran-2-acetate <=> 3-Carboxy-cis,cis-muconate (R03307, EC 5.5.1.2). Catalysed by 3-carboxy-cis,cis-muconate cycloisomerase: PMA3_05415, PMA3_10115.
- 2-Carboxy-2,5-dihydro-5-oxofuran-2-acetate <=> 2-Oxo-2,3-dihydrofuran-5-acetate. 2-Carboxy-2,5-dihydro-5-oxofuran-2-acetate <=> 2-Oxo-2,3-dihydrofuran-5-acetate + CO2 (R03470, EC 4.1.1.44). Catalysed by 4-carboxymuconolactone decarboxylase: PMA3_05425, PMA3_11240, PMA3_25215.
- Geranoyl-CoA <=> 3-(4-Methylpent-3-en-1-yl)pent-2-enedioyl-CoA. ATP + Geranoyl-CoA + HCO3- <=> ADP + Orthophosphate + 3-(4-Methylpent-3-en-1-yl)pent-2-enedioyl-CoA (R03494, EC 6.4.1.5). Catalysed by geranyl-CoA carboxylase alpha subunit: PMA3_07210; geranyl-CoA carboxylase beta subunit: PMA3_07225.
- 3-(4-Methylpent-3-en-1-yl)pent-2-enedioyl-CoA <=> 3-Hydroxy-3-(4-methylpent-3-en-1-yl)glutaryl-CoA. 3-Hydroxy-3-(4-methylpent-3-en-1-yl)glutaryl-CoA <=> 3-(4-Methylpent-3-en-1-yl)pent-2-enedioyl-CoA + H2O (R03493, EC 4.2.1.57). Catalysed by isohexenylglutaconyl-CoA hydratase: PMA3_07215.
- 3-Hydroxy-3-(4-methylpent-3-en-1-yl)glutaryl-CoA <=> 7-Methyl-3-oxo-6-octenoyl-CoA. 3-Hydroxy-3-(4-methylpent-3-en-1-yl)glutaryl-CoA <=> 7-Methyl-3-oxo-6-octenoyl-CoA + Acetate (R08090, EC 4.1.3.4). Catalysed by hydroxymethylglutaryl-CoA lyase: PMA3_08340.
- 7-Methyl-3-oxo-6-octenoyl-CoA <=> 5-Methylhex-4-enoyl-CoA + Acetyl-CoA. 7-Methyl-3-oxo-6-octenoyl-CoA + CoA <=> 5-Methylhex-4-enoyl-CoA + Acetyl-CoA (R08091, EC 2.3.1.16). Catalysed by acetyl-CoA acyltransferase: PMA3_11840, PMA3_11860, PMA3_06875, fadA.
- (2E)-5-Methylhexa-2,4-dienoyl-CoA <=> 3-Hydroxy-5-methylhex-4-enoyl-CoA. (2E)-5-Methylhexa-2,4-dienoyl-CoA + H2O <=> 3-Hydroxy-5-methylhex-4-enoyl-CoA (R08093, EC 4.2.1.17). Catalysed by enoyl-CoA hydratase: PMA3_11605, PMA3_18680; 3-hydroxyacyl-CoA dehydrogenase / enoyl-CoA hydratase / 3-hydroxybutyryl-CoA epimerase: PMA3_20690; 3-hydroxyacyl-CoA dehydrogenase / enoyl-CoA hydratase / 3-hydroxybutyryl-CoA epimerase / enoyl-CoA isomerase: fadB.
- 3-Hydroxy-5-methylhex-4-enoyl-CoA <=> 5-Methyl-3-oxo-4-hexenoyl-CoA. 3-Hydroxy-5-methylhex-4-enoyl-CoA + NAD+ <=> 5-Methyl-3-oxo-4-hexenoyl-CoA + NADH + H+ (R08094, EC 1.1.1.35). Catalysed by 3-hydroxyacyl-CoA dehydrogenase / enoyl-CoA hydratase / 3-hydroxybutyryl-CoA epimerase: PMA3_20690; 3-hydroxyacyl-CoA dehydrogenase / enoyl-CoA hydratase / 3-hydroxybutyryl-CoA epimerase / enoyl-CoA isomerase: fadB.
- 5-Methyl-3-oxo-4-hexenoyl-CoA <=> 3-Methylcrotonyl-CoA. 5-Methyl-3-oxo-4-hexenoyl-CoA + CoA <=> 3-Methylcrotonyl-CoA + Acetyl-CoA (R08095, EC 2.3.1.16). Catalysed by acetyl-CoA acyltransferase: PMA3_11840, PMA3_11860, PMA3_06875, fadA.
- (S)-Mandelate <=> (R)-Mandelate (R03791, EC 5.1.2.2). Catalysed by mandelate racemase: PMA3_26250.
- (S)-4-Hydroxymandelate <=> 4-Hydroxyphenylglyoxylate. (S)-4-Hydroxymandelate + Acceptor <=> 4-Hydroxyphenylglyoxylate + Reduced acceptor (R04160, EC 1.1.99.31). Catalysed by (S)-mandelate dehydrogenase: PMA3_26255.
- 4-Hydroxyphenylglyoxylate <=> 4-Hydroxybenzaldehyde. 4-Hydroxyphenylglyoxylate <=> 4-Hydroxybenzaldehyde + CO2 (R02672, EC 4.1.1.7). Catalysed by benzoylformate decarboxylase: PMA3_26260.
- (S)-4-Hydroxymandelate <=> (R)-4-Hydroxymandelate (R04161, EC 5.1.2.2). Catalysed by mandelate racemase: PMA3_26250.
- Chloranil <=> Tetrachlorohydroquinone. Tetrachlorohydroquinone + NAD+ <=> Chloranil + NADH + H+ (R11585, EC 1.1.1.404). Catalysed by tetrachlorobenzoquinone reductase: PMA3_18885.
- 2-Aminoethylphosphonate <=> Phosphonoacetaldehyde. 2-Aminoethylphosphonate + Pyruvate <=> Phosphonoacetaldehyde + L-Alanine (R04152, EC 2.6.1.37). Catalysed by 2-aminoethylphosphonate-pyruvate transaminase: PMA3_08190, PMA3_19075.
- O-Phospho-L-serine <=> 3-Phosphonooxypyruvate. O-Phospho-L-serine + 2-Oxoglutarate <=> 3-Phosphonooxypyruvate + L-Glutamate (R04173, EC 2.6.1.52). Catalysed by phosphoserine aminotransferase: PMA3_20950.
- 2,3,4,5-Tetrahydrodipicolinate <=> (2S,4S)-4-Hydroxy-2,3,4,5-tetrahydrodipicolinate. 2,3,4,5-Tetrahydrodipicolinate + NAD+ + H2O <=> (2S,4S)-4-Hydroxy-2,3,4,5-tetrahydrodipicolinate + NADH + H+ (R04198, EC 1.17.1.8). Catalysed by 4-hydroxy-tetrahydrodipicolinate reductase: PMA3_25550.
- 2,3,4,5-Tetrahydrodipicolinate <=> (2S,4S)-4-Hydroxy-2,3,4,5-tetrahydrodipicolinate. 2,3,4,5-Tetrahydrodipicolinate + NADP+ + H2O <=> (2S,4S)-4-Hydroxy-2,3,4,5-tetrahydrodipicolinate + NADPH + H+ (R04199, EC 1.17.1.8). Catalysed by 4-hydroxy-tetrahydrodipicolinate reductase: PMA3_25550.
- 3-Chloro-cis,cis-muconate <=> Protoanemonin. 3-Chloro-cis,cis-muconate <=> Protoanemonin + Hydrochloric acid + CO2 (R05390, EC 5.5.1.1). Catalysed by muconate cycloisomerase: PMA3_10950.
- Protoanemonin <=> cis-Acetylacrylate. Protoanemonin + H2O <=> cis-Acetylacrylate (R05510, EC 3.1.1.45). Catalysed by carboxymethylenebutenolidase: PMA3_12880, PMA3_16675.
- 2-Pyrone-4,6-dicarboxylate <=> (1E)-4-Oxobut-1-ene-1,2,4-tricarboxylate. 2-Pyrone-4,6-dicarboxylate + H2O <=> (1E)-4-Oxobut-1-ene-1,2,4-tricarboxylate (R04277, EC 3.1.1.57). Catalysed by 2-pyrone-4,6-dicarboxylate lactonase: PMA3_19000.
- 2,3,4,5-Tetrahydrodipicolinate <=> N-Succinyl-2-L-amino-6-oxoheptanedioate. Succinyl-CoA + 2,3,4,5-Tetrahydrodipicolinate + H2O <=> CoA + N-Succinyl-2-L-amino-6-oxoheptanedioate (R04365, EC 2.3.1.117). Catalysed by 2,3,4,5-tetrahydropyridine-2,6-dicarboxylate N-succinyltransferase: PMA3_04790.
- N-Succinyl-LL-2,6-diaminoheptanedioate <=> N-Succinyl-2-L-amino-6-oxoheptanedioate. N-Succinyl-LL-2,6-diaminoheptanedioate + 2-Oxoglutarate <=> N-Succinyl-2-L-amino-6-oxoheptanedioate + L-Glutamate (R04475, EC 2.6.1.17). Catalysed by acetylornithine/N-succinyldiaminopimelate aminotransferase: PMA3_27725; N-succinyldiaminopimelate aminotransferase: PMA3_04805.
- (1E,3E)-4-Hydroxybuta-1,3-diene-1,2,4-tricarboxylate <=> (1E)-4-Oxobut-1-ene-1,2,4-tricarboxylate. (1E)-4-Oxobut-1-ene-1,2,4-tricarboxylate <=> (1E,3E)-4-Hydroxybuta-1,3-diene-1,2,4-tricarboxylate (R07839, EC 5.3.2.8). Catalysed by 4-oxalomesaconate tautomerase: PMA3_18990.
- cis-4-Carboxymethylenebut-2-en-4-olide <=> 2-Maleylacetate. cis-4-Carboxymethylenebut-2-en-4-olide + H2O <=> 2-Maleylacetate (R03893, EC 3.1.1.45). Catalysed by carboxymethylenebutenolidase: PMA3_12880, PMA3_16675.
- Ethanol <=> Acetaldehyde. Ethanol + 2 Ferricytochrome c <=> 2 Ferrocytochrome c + Acetaldehyde + 2 H+ (R05198, EC 1.1.2.8). Catalysed by alcohol dehydrogenase (cytochrome c): PMA3_15655, PMA3_15680.
- 2-Chloroethanol <=> Chloroacetaldehyde. 2-Chloroethanol + 2 Ferricytochrome c <=> Chloroacetaldehyde + 2 Ferrocytochrome c + 2 H+ (R05285, EC 1.1.2.8). Catalysed by alcohol dehydrogenase (cytochrome c): PMA3_15655, PMA3_15680.
- Chloroacetaldehyde <=> Chloroacetic acid. Chloroacetaldehyde + NAD+ + H2O <=> Chloroacetic acid + NADH + H+ (R05286, EC 1.2.1.3). Catalysed by aldehyde dehydrogenase (NAD+): PMA3_26270.
- Chloroacetic acid <=> Glycolate. Chloroacetic acid + H2O <=> Glycolate + Hydrochloric acid (R05287, EC 3.8.1.2). Catalysed by 2-haloacid dehalogenase: PMA3_14445.
- 4-Methylmuconolactone <=> 3-Methyl-cis,cis-hexadienedioate (R05300, EC 5.5.1.1). Catalysed by muconate cycloisomerase: PMA3_10950.
- trans-3-Chloro-2-propene-1-ol <=> trans-3-Chloroallyl aldehyde. trans-3-Chloro-2-propene-1-ol + NAD+ <=> trans-3-Chloroallyl aldehyde + NADH + H+ (R05233, EC 1.1.1.1). Catalysed by S-(hydroxymethyl)glutathione dehydrogenase / alcohol dehydrogenase: PMA3_04940, PMA3_19130; alcohol dehydrogenase: PMA3_19175, PMA3_22770.
- trans-3-Chloroallyl aldehyde <=> trans-3-Chloroacrylic acid. trans-3-Chloroallyl aldehyde + H2O <=> trans-3-Chloroacrylic acid + 2 H+ (R05237, EC 1.2.1.3). Catalysed by aldehyde dehydrogenase (NAD+): PMA3_26270.
- cis-3-Chloro-2-propene-1-ol <=> cis-3-Chloroallyl aldehyde. cis-3-Chloro-2-propene-1-ol + NAD+ <=> cis-3-Chloroallyl aldehyde + NADH + H+ (R05234, EC 1.1.1.1). Catalysed by S-(hydroxymethyl)glutathione dehydrogenase / alcohol dehydrogenase: PMA3_04940, PMA3_19130; alcohol dehydrogenase: PMA3_19175, PMA3_22770.
- cis-3-Chloroallyl aldehyde <=> cis-3-Chloroacrylic acid. cis-3-Chloroallyl aldehyde + H2O <=> cis-3-Chloroacrylic acid + 2 H+ (R05238, EC 1.2.1.3). Catalysed by aldehyde dehydrogenase (NAD+): PMA3_26270.
- Phenylacetaldehyde <=> Phenylacetic acid. Phenylacetaldehyde + NAD+ + H2O <=> Phenylacetic acid + NADH + H+ (R02536, EC 1.2.1.39). Catalysed by phenylacetaldehyde dehydrogenase: PMA3_17240, PMA3_20260.
- Benzoylacetyl-CoA <=> Benzoyl-CoA. Benzoylacetyl-CoA + CoA <=> Benzoyl-CoA + Acetyl-CoA (R05506, EC 2.3.1.16). Catalysed by acetyl-CoA acyltransferase: PMA3_11840, PMA3_11860, PMA3_06875, fadA.
- 3-(3-Hydroxyphenyl)propanoic acid <=> 3-(2,3-Dihydroxyphenyl)propanoate. 3-(3-Hydroxyphenyl)propanoic acid + Oxygen + NADH + H+ <=> 3-(2,3-Dihydroxyphenyl)propanoate + H2O + NAD+ (R06786, EC 1.14.13.127). Catalysed by 3-(3-hydroxy-phenyl)propionate hydroxylase: PMA3_17995.
- Phenylpropanoate <=> cis-3-(Carboxy-ethyl)-3,5-cyclo-hexadiene-1,2-diol. Phenylpropanoate + Oxygen + NADH + H+ <=> cis-3-(Carboxy-ethyl)-3,5-cyclo-hexadiene-1,2-diol + NAD+ (R06782, EC 1.14.12.19). Catalysed by 3-phenylpropionate/trans-cinnamate dioxygenase ferredoxin component: PMA3_10385.
- 4-Chlorocatechol <=> 3-Chloro-cis,cis-muconate. 4-Chlorocatechol + Oxygen <=> 3-Chloro-cis,cis-muconate (R04258, EC 1.13.11.1). Catalysed by catechol 1,2-dioxygenase: PMA3_10960.
- cis-2-Chloro-4-carboxymethylenebut-2-en-1,4-olide <=> 2-Chloromaleylacetate. cis-2-Chloro-4-carboxymethylenebut-2-en-1,4-olide + H2O <=> 2-Chloromaleylacetate (R05511, EC 3.1.1.45). Catalysed by carboxymethylenebutenolidase: PMA3_12880, PMA3_16675.
- trans-4-Carboxymethylenebut-2-en-4-olide <=> 2-Maleylacetate. trans-4-Carboxymethylenebut-2-en-4-olide + H2O <=> 2-Maleylacetate (R06838, EC 3.1.1.45). Catalysed by carboxymethylenebutenolidase: PMA3_12880, PMA3_16675.
- Urea-1-carboxylate <=> CO2. Urea-1-carboxylate + H2O <=> 2 CO2 + 2 Ammonia (R00005, EC 3.5.1.54). Catalysed by allophanate hydrolase: PMA3_22625.
- Biuret <=> Urea-1-carboxylate. Biuret + H2O <=> Urea-1-carboxylate + Ammonia (R05563, EC 3.5.1.84). Catalysed by biuret amidohydrolase: PMA3_11175.
- Trimethylamine N-oxide <=> Trimethylamine. Trimethylamine + NADPH + H+ + Oxygen <=> Trimethylamine N-oxide + NADP+ + H2O (R05623, EC 1.14.13.148). Catalysed by trimethylamine monooxygenase: PMA3_11125.
- N-Cyclohexylformamide <=> Cyclohexyl isocyanide. N-Cyclohexylformamide <=> Cyclohexyl isocyanide + H2O (R05771, EC 4.2.1.103). Catalysed by cyclohexyl-isocyanide hydratase: PMA3_20215.
- (R)-Mandelamide <=> (R)-Mandelate. (R)-Mandelamide + H2O <=> (R)-Mandelate + Ammonia (R05783, EC 3.5.1.86). Catalysed by mandelamide amidase: PMA3_26265.
- 1-Hydroxy-2-naphthoate <=> Naphthalene-1,2-diol. 1-Hydroxy-2-naphthoate + NADH + H+ + Oxygen <=> Naphthalene-1,2-diol + CO2 + NAD+ + H2O (R05632, EC 1.14.13.1). Catalysed by salicylate hydroxylase: PMA3_14235.
- 2,5-Dichloro-carboxymethylenebut-2-en-4-olide <=> 2,5-Dichloro-4-oxohex-2-enedioate. 2,5-Dichloro-carboxymethylenebut-2-en-4-olide + H2O <=> 2,5-Dichloro-4-oxohex-2-enedioate (R06835, EC 3.1.1.45). Catalysed by carboxymethylenebutenolidase: PMA3_12880, PMA3_16675.
- 4-Hydroxyphenacyl alcohol <=> 4-Hydroxybenzoate. 4-Hydroxyphenacyl alcohol + Oxygen <=> 4-Hydroxybenzoate + Formate (R01305, EC 1.13.11.41). Catalysed by 2,4'-dihydroxyacetophenone dioxygenase: PMA3_18460.
- 3-Methylsalicylate <=> 2,3-Dihydroxytoluene. 3-Methylsalicylate + Oxygen + NADH + H+ <=> 2,3-Dihydroxytoluene + NAD+ + CO2 + H2O (R06915, EC 1.14.13.1). Catalysed by salicylate hydroxylase: PMA3_14235.
- 1-Hydroxymethylnaphthalene <=> 1-Naphthaldehyde. 1-Hydroxymethylnaphthalene + NAD+ <=> 1-Naphthaldehyde + NADH + H+ (R06917, EC 1.1.1.1). Catalysed by S-(hydroxymethyl)glutathione dehydrogenase / alcohol dehydrogenase: PMA3_04940, PMA3_19130; alcohol dehydrogenase: PMA3_19175, PMA3_22770.
- (2-Naphthyl)methanol <=> 2-Naphthaldehyde. (2-Naphthyl)methanol + NAD+ <=> 2-Naphthaldehyde + NADH + H+ (R06927, EC 1.1.1.1). Catalysed by S-(hydroxymethyl)glutathione dehydrogenase / alcohol dehydrogenase: PMA3_04940, PMA3_19130; alcohol dehydrogenase: PMA3_19175, PMA3_22770.
- 4-Hydroxymethylsalicylate <=> 4-Hydroxymethylcatechol. 4-Hydroxymethylsalicylate + Oxygen + NADH + H+ <=> 4-Hydroxymethylcatechol + NAD+ + H2O + CO2 (R06936, EC 1.14.13.1). Catalysed by salicylate hydroxylase: PMA3_14235.
- 4-Methylsalicylate <=> 4-Methylcatechol. 4-Methylsalicylate + Oxygen + NADH + H+ <=> 4-Methylcatechol + NAD+ + H2O + CO2 (R06939, EC 1.14.13.1). Catalysed by salicylate hydroxylase: PMA3_14235.
- 2-Phenylacetamide <=> Phenylacetic acid. 2-Phenylacetamide + H2O <=> Phenylacetic acid + Ammonia (R02540, EC 3.5.1.4). Catalysed by amidase: PMA3_05525, PMA3_11565, PMA3_18900.
- Phenylacetonitrile <=> Phenylacetic acid. Phenylacetonitrile + 2 H2O <=> Phenylacetic acid + Ammonia (R07855, EC 3.5.5.1). Catalysed by nitrilase: PMA3_12875, PMA3_13130, PMA3_17945.
- (S)-Mandelate <=> alpha-Oxo-benzeneacetic acid. (S)-Mandelate + FMN <=> alpha-Oxo-benzeneacetic acid + Reduced FMN (R07664, EC 1.1.99.31). Catalysed by (S)-mandelate dehydrogenase: PMA3_26255.
- alpha-Oxo-benzeneacetic acid <=> Benzaldehyde. alpha-Oxo-benzeneacetic acid <=> Benzaldehyde + CO2 (R01764, EC 4.1.1.7). Catalysed by benzoylformate decarboxylase: PMA3_26260.
- Benzonitrile <=> Benzoate. Benzonitrile + 2 H2O <=> Benzoate + Ammonia (R05591, EC 3.5.5.1). Catalysed by nitrilase: PMA3_12875, PMA3_13130, PMA3_17945.
- Benzamide <=> Benzoate. Benzamide + H2O <=> Benzoate + Ammonia (R05590, EC 3.5.1.4). Catalysed by amidase: PMA3_05525, PMA3_11565, PMA3_18900.
- Trinitrotoluene <=> 4-Hydroxylamino-2,6-dinitrotoluene. Trinitrotoluene + 2 NADPH + 2 H+ <=> 4-Hydroxylamino-2,6-dinitrotoluene + 2 NADP+ + H2O (R08014, EC 1.-.-.-). Catalysed by N-ethylmaleimide reductase: PMA3_11670, PMA3_18795.
- Trinitrotoluene <=> 4-Hydroxylamino-2,6-dinitrotoluene. Trinitrotoluene + 2 NADH + 2 H+ <=> 4-Hydroxylamino-2,6-dinitrotoluene + 2 NAD+ + H2O (R08017, EC 1.-.-.-). Catalysed by N-ethylmaleimide reductase: PMA3_11670, PMA3_18795.
- Trinitrotoluene <=> 2-Hydroxylamino-4,6-dinitrotoluene. Trinitrotoluene + 2 NADH + 2 H+ <=> 2-Hydroxylamino-4,6-dinitrotoluene + 2 NAD+ + H2O (R08042, EC 1.-.-.-). Catalysed by N-ethylmaleimide reductase: PMA3_11670, PMA3_18795.
- Links (R)-(+)-Citronellal and Citronellate. (R)-(+)-Citronellal + NAD+ + H2O <=> Citronellate + NADH + H+ (R08087, EC 1.2.1.-). Catalysed by citronellol/citronellal dehydrogenase: PMA3_27960.
- Citronellate <=> Citronellyl-CoA. Citronellate + CoA + ATP <=> Citronellyl-CoA + AMP + Diphosphate (R08088, EC 6.2.1.-). Catalysed by citronellyl-CoA synthetase: PMA3_07900.
- Citronellyl-CoA <=> Geranoyl-CoA. Citronellyl-CoA + Acceptor <=> Geranoyl-CoA + Reduced acceptor (R08089, EC 1.3.99.-). Catalysed by citronellyl-CoA dehydrogenase: PMA3_07220.
- Links (S)-(-)-Citronellal and Citronellate. (S)-(-)-Citronellal + NAD+ + H2O <=> Citronellate + NADH + H+ (R08096, EC 1.2.1.-). Catalysed by citronellol/citronellal dehydrogenase: PMA3_27960.
- 2-Fluorobenzoate <=> 2-Fluorocyclohexadiene-cis,cis-1,2-diol-1-carboxylate. 2-Fluorobenzoate + NADH + H+ + Oxygen <=> 2-Fluorocyclohexadiene-cis,cis-1,2-diol-1-carboxylate + NAD+ (R08100, EC 1.14.12.10). Catalysed by benzoate/toluate 1,2-dioxygenase subunit alpha: PMA3_10975; benzoate/toluate 1,2-dioxygenase subunit beta: PMA3_10980; benzoate/toluate 1,2-dioxygenase reductase component: PMA3_10985.
- 2-Fluorobenzoate <=> 6-Fluorocyclohexadiene-cis,cis-1,2-diol-1-carboxylate. 2-Fluorobenzoate + NADH + H+ + Oxygen <=> 6-Fluorocyclohexadiene-cis,cis-1,2-diol-1-carboxylate + NAD+ (R08101, EC 1.14.12.10). Catalysed by benzoate/toluate 1,2-dioxygenase subunit alpha: PMA3_10975; benzoate/toluate 1,2-dioxygenase subunit beta: PMA3_10980; benzoate/toluate 1,2-dioxygenase reductase component: PMA3_10985.
- 3-Fluorocatechol <=> 2-Fluoro-cis,cis-muconate. 3-Fluorocatechol + Oxygen <=> 2-Fluoro-cis,cis-muconate (R08114, EC 1.13.11.1). Catalysed by catechol 1,2-dioxygenase: PMA3_10960.
- 5-Fluoromuconolactone <=> 2-Maleylacetate. 5-Fluoromuconolactone + H2O <=> 2-Maleylacetate + Hydrofluoric acid (R08120, EC 3.1.1.45). Catalysed by carboxymethylenebutenolidase: PMA3_12880, PMA3_16675.
- 4-Fluorocatechol <=> 3-Fluoro-cis,cis-muconate. 4-Fluorocatechol + Oxygen <=> 3-Fluoro-cis,cis-muconate (R08115, EC 1.13.11.1). Catalysed by catechol 1,2-dioxygenase: PMA3_10960.
- 3-Fluoro-cis,cis-muconate <=> 4-Fluoromuconolactone (R08116, EC 5.5.1.1). Catalysed by muconate cycloisomerase: PMA3_10950.
- 4-Fluoromuconolactone <=> 2-Maleylacetate. 4-Fluoromuconolactone + H2O <=> 2-Maleylacetate + Hydrofluoric acid (R08121, EC 3.1.1.45). Catalysed by carboxymethylenebutenolidase: PMA3_12880, PMA3_16675.
- 3-Fluorobenzoate <=> 3-Fluorocyclohexadiene-cis,cis-1,2-diol-1-carboxylate. 3-Fluorobenzoate + NADH + Oxygen + H+ <=> 3-Fluorocyclohexadiene-cis,cis-1,2-diol-1-carboxylate + NAD+ (R08108, EC 1.14.12.10). Catalysed by benzoate/toluate 1,2-dioxygenase subunit alpha: PMA3_10975; benzoate/toluate 1,2-dioxygenase subunit beta: PMA3_10980; benzoate/toluate 1,2-dioxygenase reductase component: PMA3_10985.
- 3-Fluorocyclohexadiene-cis,cis-1,2-diol-1-carboxylate <=> 3-Fluorocatechol. 3-Fluorocyclohexadiene-cis,cis-1,2-diol-1-carboxylate + NAD+ <=> 3-Fluorocatechol + NADH + CO2 + H+ (R08111, EC 1.3.1.25). Catalysed by dihydroxycyclohexadiene carboxylate dehydrogenase: benD.
- 3-Fluorobenzoate <=> 5-Fluorocyclohexadiene-cis,cis-1,2-diol-1-carboxylate. 3-Fluorobenzoate + NADH + H+ + Oxygen <=> 5-Fluorocyclohexadiene-cis,cis-1,2-diol-1-carboxylate + NAD+ (R08109, EC 1.14.12.10). Catalysed by benzoate/toluate 1,2-dioxygenase subunit alpha: PMA3_10975; benzoate/toluate 1,2-dioxygenase subunit beta: PMA3_10980; benzoate/toluate 1,2-dioxygenase reductase component: PMA3_10985.
- 5-Fluorocyclohexadiene-cis,cis-1,2-diol-1-carboxylate <=> 4-Fluorocatechol. 5-Fluorocyclohexadiene-cis,cis-1,2-diol-1-carboxylate + NAD+ <=> 4-Fluorocatechol + NADH + CO2 + H+ (R08112, EC 1.3.1.25). Catalysed by dihydroxycyclohexadiene carboxylate dehydrogenase: benD.
- 4-Fluorobenzoate <=> 4-Fluorocyclohexadiene-cis,cis-1,2-diol-1-carboxylate. 4-Fluorobenzoate + NADH + H+ + Oxygen <=> 4-Fluorocyclohexadiene-cis,cis-1,2-diol-1-carboxylate + NAD+ (R08110, EC 1.14.12.10). Catalysed by benzoate/toluate 1,2-dioxygenase subunit alpha: PMA3_10975; benzoate/toluate 1,2-dioxygenase subunit beta: PMA3_10980; benzoate/toluate 1,2-dioxygenase reductase component: PMA3_10985.
- 4-Fluorocyclohexadiene-cis,cis-1,2-diol-1-carboxylate <=> 4-Fluorocatechol. 4-Fluorocyclohexadiene-cis,cis-1,2-diol-1-carboxylate + NAD+ <=> 4-Fluorocatechol + NADH + CO2 + H+ (R08113, EC 1.3.1.25). Catalysed by dihydroxycyclohexadiene carboxylate dehydrogenase: benD.
- L-Fucose <=> L-Fucono-1,5-lactone. L-Fucose + NAD+ <=> L-Fucono-1,5-lactone + NADH + H+ (R08926, EC 1.1.1.122). Catalysed by D-threo-aldose 1-dehydrogenase: PMA3_10780.
- L-Fuconate <=> 2-Dehydro-3-deoxy-L-fuconate. L-Fuconate <=> 2-Dehydro-3-deoxy-L-fuconate + H2O (R03688, EC 4.2.1.68). Catalysed by L-fuconate dehydratase: PMA3_19300.
- Tetrachlorocatechol <=> Tetrachloro-cis,cis-muconate. Tetrachlorocatechol + Oxygen <=> Tetrachloro-cis,cis-muconate (R09134, EC 1.13.11.1). Catalysed by catechol 1,2-dioxygenase: PMA3_10960.
- 2,3,5-Trichlorodienelactone <=> 2,3,5-Trichloromaleylacetate. 2,3,5-Trichlorodienelactone + H2O <=> 2,3,5-Trichloromaleylacetate (R09136, EC 3.1.1.45). Catalysed by carboxymethylenebutenolidase: PMA3_12880, PMA3_16675.
- 3-Chloro-2-methyldienelactone <=> 3-Chloro-2-methylmaleylacetate. 3-Chloro-2-methyldienelactone + H2O <=> 3-Chloro-2-methylmaleylacetate (R09220, EC 3.1.1.45). Catalysed by carboxymethylenebutenolidase: PMA3_12880, PMA3_16675.
- 2-Chloro-5-methyl-cis-dienelactone <=> 2-Chloro-5-methylmaleylacetate. 2-Chloro-5-methyl-cis-dienelactone + H2O <=> 2-Chloro-5-methylmaleylacetate (R09222, EC 3.1.1.45). Catalysed by carboxymethylenebutenolidase: PMA3_12880, PMA3_16675.
- Epiandrosterone <=> 5alpha-Androstane-3,17-dione. Epiandrosterone + NAD+ <=> 5alpha-Androstane-3,17-dione + NADH + H+ (R09956, EC 1.1.1.51). Catalysed by 3(or 17)beta-hydroxysteroid dehydrogenase: PMA3_11580.
- 5alpha-Androstane-3,17-dione <=> Androstenedione. 5alpha-Androstane-3,17-dione + Acceptor <=> Androstenedione + Reduced acceptor (R01834, EC 1.3.99.5). Catalysed by 3-oxo-5alpha-steroid 4-dehydrogenase: PMA3_11575.
- Dehydroepiandrosterone <=> 5-Androstene-3,17-dione. Dehydroepiandrosterone + NAD+ <=> 5-Androstene-3,17-dione + NADH + H+ (R09957, EC 1.1.1.51). Catalysed by 3(or 17)beta-hydroxysteroid dehydrogenase: PMA3_11580.
- Links beta-Citronellol and (R)-(+)-Citronellal. beta-Citronellol + NAD+ <=> (R)-(+)-Citronellal + NADH + H+ (R10125, EC 1.1.1.-). Catalysed by citronellol/citronellal dehydrogenase: PMA3_27960.
- Links (-)-Citronellol and (S)-(-)-Citronellal. (-)-Citronellol + NAD+ <=> (S)-(-)-Citronellal + NADH + H+ (R10126, EC 1.1.1.-). Catalysed by citronellol/citronellal dehydrogenase: PMA3_27960.
- Methanesulfonic acid <=> Sulfite. Methanesulfonic acid + Reduced FMN + Oxygen <=> FMN + Sulfite + H2O + Formaldehyde (R10206, EC 1.14.14.34, 1.14.14.5). Catalysed by FMN reductase: PMA3_28915; alkanesulfonate monooxygenase: PMA3_28905.
- 2-Furoate <=> 2-Furoyl-CoA. ATP + 2-Furoate + CoA <=> AMP + Diphosphate + 2-Furoyl-CoA (R02986, EC 6.2.1.31). Catalysed by 2-furoate---CoA ligase: PMA3_09785.
- 2-Furoyl-CoA <=> S-(5-Hydroxy-2-furoyl)-CoA. 2-Furoyl-CoA + Acceptor + H2O <=> S-(5-Hydroxy-2-furoyl)-CoA + Reduced acceptor (R02987, EC 1.3.99.8). Catalysed by 2-furoyl-CoA dehydrogenase large subunit: PMA3_09770; 2-furoyl-CoA dehydrogenase FAD binding subunit: PMA3_09775; 2-furoyl-CoA dehydrogenase 2Fe-2S iron sulfur subunit: PMA3_09780.
- 2-Oxoglutaryl-CoA <=> 2-Oxoglutarate. 2-Oxoglutaryl-CoA + H2O <=> 2-Oxoglutarate + CoA (R10210). Catalysed by 2-oxoglutaroyl-CoA hydrolase: PMA3_09790.
- 2,5-Furandicarboxylate <=> 2-Furoate. 2,5-Furandicarboxylate <=> 2-Furoate + CO2 (R10213). Catalysed by 2,5-furandicarboxylate decarboxylase 1: PMA3_09800.
- 2,4-Dimethylphenol <=> 4-Hydroxy-3-methylbenzaldehyde. 2,4-Dimethylphenol + 4 Oxidized azurin + H2O <=> 4-Hydroxy-3-methylbenzaldehyde + 4 Reduced azurin + 4 H+ (R11194, EC 1.17.9.1). Catalysed by 4-cresol dehydrogenase (hydroxylating) flavoprotein subunit: PMA3_18570; 4-cresol dehydrogenase (hydroxylating) cytochrome subunit: PMA3_18560.
- 4-Hydroxy-3-methylbenzaldehyde <=> 4-Hydroxy-3-methylbenzoate. 4-Hydroxy-3-methylbenzaldehyde + NADP+ + H2O <=> 4-Hydroxy-3-methylbenzoate + NADPH + H+ (R11195, EC 1.2.1.96). Catalysed by 4-hydroxybenzaldehyde dehydrogenase (NADP+): PMA3_18555.
- 3,24-Dioxocholest-4-en-26-oyl-CoA <=> 3-Oxochol-4-en-24-oyl-CoA. 3,24-Dioxocholest-4-en-26-oyl-CoA + CoA <=> 3-Oxochol-4-en-24-oyl-CoA + Propanoyl-CoA (R13467, EC 2.3.1.16). Catalysed by acetyl-CoA acyltransferase: PMA3_11840, PMA3_11860, PMA3_06875, fadA.
- 3,22-Dioxochol-4-en-24-oyl-CoA <=> 3-Oxopregnene-20-carboxyl-CoA. 3,22-Dioxochol-4-en-24-oyl-CoA + CoA <=> 3-Oxopregnene-20-carboxyl-CoA + Acetyl-CoA (R13471, EC 2.3.1.16). Catalysed by acetyl-CoA acyltransferase: PMA3_11840, PMA3_11860, PMA3_06875, fadA.
- 3-Oxo-4,17-pregnadiene-20-carboxyl-CoA <=> 17-Hydroxy-3-oxo-4-pregnene-20-carboxyl-CoA. 3-Oxo-4,17-pregnadiene-20-carboxyl-CoA + H2O <=> 17-Hydroxy-3-oxo-4-pregnene-20-carboxyl-CoA (R13473, EC 4.2.1.-). Catalysed by 3-oxo-4,17-pregnadiene-20-carboxyl-CoA hydratase alpha subunit: PMA3_11615; 3-oxo-4,17-pregnadiene-20-carboxyl-CoA hydratase beta subunit: PMA3_11625.
- 17-Hydroxy-3-oxo-4-pregnene-20-carboxyl-CoA <=> Androstenedione. 17-Hydroxy-3-oxo-4-pregnene-20-carboxyl-CoA <=> Androstenedione + Propanoyl-CoA (R13474, EC 4.1.3.-). Catalysed by 17-hydroxy-3-oxo-4-pregnene-20-carboxyl-CoA lyase: PMA3_11630.
- (2E)-3-[(3aS,4S,5R,7aS)-5-Hydroxy-7a-methyl-1-oxooctahydro-1H-inden-4-yl]prop-2-enoyl-CoA <=> 3-[(3aS,4S,5R,7aS)-5-Hydroxy-7a-methyl-1-oxooctahydro-1H-inden-4-yl]-3-hydroxypropanoyl-CoA. (2E)-3-[(3aS,4S,5R,7aS)-5-Hydroxy-7a-methyl-1-oxooctahydro-1H-inden-4-yl]prop-2-enoyl-CoA + H2O <=> 3-[(3aS,4S,5R,7aS)-5-Hydroxy-7a-methyl-1-oxooctahydro-1H-inden-4-yl]-3-hydroxypropanoyl-CoA (R13477, EC 4.2.1.-). Catalysed by enoyl-CoA hydratase: PMA3_11855.
- 3-[(3aS,4S,5R,7aS)-5-Hydroxy-7a-methyl-1-oxooctahydro-1H-inden-4-yl]-3-oxopropanoyl-CoA <=> (3aS,4S,5R,7aS)-5-Hydroxy-7a-methyl-1-oxooctahydro-1H-indene-4-carboxyl-CoA + Acetyl-CoA. 3-[(3aS,4S,5R,7aS)-5-Hydroxy-7a-methyl-1-oxooctahydro-1H-inden-4-yl]-3-oxopropanoyl-CoA + CoA <=> (3aS,4S,5R,7aS)-5-Hydroxy-7a-methyl-1-oxooctahydro-1H-indene-4-carboxyl-CoA + Acetyl-CoA (R13479, EC 2.3.1.16). Catalysed by acetyl-CoA acyltransferase: PMA3_11840, PMA3_11860, PMA3_06875, fadA.
- (3aS,4S,5R,7aS)-5-Hydroxy-7a-methyl-1-oxooctahydro-1H-indene-4-carboxyl-CoA <=> (7aS)-7a-Methyl-1,5-dioxo-2,3,5,6,7,7a-hexahydro-1H-indene-4-carboxyl-CoA (R13480). Catalysed by hydroxylacyl dehydrogenase: PMA3_11850; acyl-CoA dehydrogenase: PMA3_11820.
- (3R)-2-(2-carboxyethyl)-3-methyl-6-oxocyclohex-1-ene-1-carboxyl-CoA <=> 9-Carboxy-6-methyl-3,7-dioxononanoyl-CoA. (3R)-2-(2-carboxyethyl)-3-methyl-6-oxocyclohex-1-ene-1-carboxyl-CoA + H2O <=> 9-Carboxy-6-methyl-3,7-dioxononanoyl-CoA (R13482, EC 4.1.-.-). Catalysed by COCHEA-CoA hydrolase alpha subunit: PMA3_11805; COCHEA-CoA hydrolase beta subunit: PMA3_11810.
- 9-Carboxy-6-methyl-3,7-dioxononanoyl-CoA <=> 7-Carboxy-4-methyl-5-oxoheptanoyl-CoA. 9-Carboxy-6-methyl-3,7-dioxononanoyl-CoA + CoA <=> 7-Carboxy-4-methyl-5-oxoheptanoyl-CoA + Acetyl-CoA (R13483, EC 2.3.1.16). Catalysed by acetyl-CoA acyltransferase: PMA3_11840, PMA3_11860, PMA3_06875, fadA.
- 4-Nitrobenzoate <=> 4-Hydroxylaminobenzoate. 4-Nitrobenzoate + 2 NADPH + 2 H+ <=> 4-Hydroxylaminobenzoate + 2 NADP+ + H2O (R13557, EC 1.7.1.-). Catalysed by 4-nitrobenzoate reductase: PMA3_18755.
- Guanidine <=> Carboxyguanidine. ATP + Guanidine + HCO3- <=> ADP + Orthophosphate + Carboxyguanidine (R13626, EC 6.3.4.26). Catalysed by urea/guanidine carboxylase: PMA3_22620.
- Carboxyguanidine <=> Urea-1-carboxylate. Carboxyguanidine + H2O <=> Urea-1-carboxylate + Ammonia (R13628, EC 3.5.1.140). Catalysed by carboxyguanidine deiminase: PMA3_22610; carboxyguanidine deiminase: PMA3_22615.

Other genes on the map:
- PMA3_05860: alpha-methylacyl-CoA racemase [K01796; EC 5.1.99.4]
- PMA3_24225: 2Fe-2S ferredoxin [K04755]
- PMA3_11795: 5OH-HIP-CoA dehydrogenase [K28221; EC 1.3.99.-]
- PMA3_11845: 3-hydroxyl acyl-CoA dehydrogenase [K28225; EC 1.1.-.-]
- PMA3_11825: HIEC-CoA hydrolase [K28227; EC 4.1.-.-]
- PMA3_11830: acyl-CoA dehydrogenase [K28230; EC 1.3.99.-]
- PMA3_11815: enoyl-CoA hydratase [K28232; EC 4.2.1.-]

Name of this pathway: Microbial metabolism in diverse environments - Pseudomonas silesiensis
KEGG pathway psil01120

Modules complete in this genome:
- Pentose phosphate pathway (Pentose phosphate cycle) (M00004)
- Pentose phosphate pathway, oxidative phase, glucose-6P => ribulose-5P (M00006)
- Pentose phosphate pathway, non-oxidative phase, fructose-6P => ribose-5P (M00007)
- Entner-Doudoroff pathway, glucose-6P => glyceraldehyde-3P + pyruvate (M00008)
- Assimilatory sulfate reduction, sulfate => H2S (M00176)
- Denitrification, nitrate => nitrogen (M00529)
- Assimilatory nitrate reduction, nitrate => ammonia (M00531)
- Dissimilatory nitrate reduction, nitrate => ammonia (M00530)
- Benzoate degradation, benzoate => catechol / methylbenzoate => methylcatechol (M00551)
- Nicotinate degradation, nicotinate => fumarate (M00622)
- Catechol ortho-cleavage, catechol => 3-oxoadipate (M00568)
- Phosphate acetyltransferase-acetate kinase pathway, acetyl-CoA => acetate (M00579)
- Lysine degradation, bacteria, L-lysine => glutarate => succinate/acetyl-CoA (M00957)
- Methylcitrate cycle (M00982)

Related pathways:
- Glycolysis / Gluconeogenesis; Citrate cycle (TCA cycle); Pentose phosphate pathway; Fructose and mannose metabolism; Ascorbate and aldarate metabolism; Purine metabolism; Glycine, serine and threonine metabolism; Lysine biosynthesis; Lysine degradation; Tyrosine metabolism; Phenylalanine metabolism; Chlorocyclohexane and chlorobenzene degradation; Benzoate degradation; Fluorobenzoate degradation; Furfural degradation; Phosphonate and phosphinate metabolism; Inositol phosphate metabolism; Pyruvate metabolism; Dioxin degradation; Xylene degradation; Toluene degradation; Polycyclic aromatic hydrocarbon degradation; Chloroalkane and chloroalkene degradation; Naphthalene degradation; Aminobenzoate degradation; Glyoxylate and dicarboxylate metabolism; Nitrotoluene degradation; Styrene degradation; Methane metabolism; Vitamin B6 metabolism; Nicotinate and nicotinamide metabolism; Atrazine degradation; Pinene, camphor and geraniol degradation; Nitrogen metabolism; Sulfur metabolism; Caprolactam degradation; Steroid degradation
